SRR9220004.asm1 (Gibbons-Lab/2021_microbiome_course_data): genome-scale metabolic model of an organism or community that the file does not name
File SRR9220004.asm1.xml.gz in the GitHub repository Gibbons-Lab/2021_microbiome_course_data.
Description: This model was built with CarveMe version 1.5.1

The model has 1918 reactions, 1216 metabolites and 538 genes. Metabolites by compartment: cytosol 806, extracellular space 220, periplasm 190.
The model file names no subsystems; reactions are grouped by the subsystem or pathway that their identifiers have in BiGG, VMH, KEGG or MetaCyc, so a group may be only a fragment of its pathway.

Subsystems (reactions, genes):
- Exchange and demand reactions: 221, 0
- Transport, Inner Membrane: 175, 106
- Transport: 159, 128
- Alternate Carbon Metabolism: 93, 70
- Nucleotide Salvage Pathway: 86, 38
- Cofactor and Prosthetic Group Biosynthesis: 86, 64
- Glycerophospholipid metabolism: 80, 7
- Transport, Outer Membrane Porin: 67, 1
- PHAs Metabolism: 67, 2
- Cell Envelope Biosynthesis: 44, 23
- Amino Acid Metabolism: 43, 25
- Transport, extracellular: 41, 25
- Reactions with no subsystem: 41, 25
- Inorganic Ion Transport and Metabolism: 36, 41
- Purine and Pyrimidine Biosynthesis: 29, 31
- Arginine and proline metabolism: 27, 20
- Methionine Metabolism: 27, 15
- Glycolysis / Gluconeogenesis: 26, 29
- Tyrosine, Tryptophan, and Phenylalanine Metabolism: 20, 25
- Fatty Acid Metabolism: 18, 10
- Valine, leucine, and isoleucine metabolism: 18, 15
- Cofactor and Prosthetic Group Metabolism: 17, 17
- Threonine and Lysine Metabolism: 16, 22
- Histidine metabolism: 14, 12
- Pentose phosphate pathway: 14, 13
- Cysteine Metabolism: 13, 12
- Amino acids and related molecules: 13, 12
- Nucleotide Metabolism: 13, 13
- Starch and sucrose metabolism: 12, 11
- Pyruvate metabolism: 12, 14
- Citric Acid Cycle: 12, 14
- ATP-driven transport: 12, 16
- Oxidative Phosphorylation: 12, 15
- Folate Metabolism: 12, 11
- Butanoate metabolism: 11, 9
- Purine metabolism: 11, 8
- Glycine and Serine Metabolism: 11, 15
- Xenobiotic tolerance: 10, 1
- Transport, Outer Membrane: 9, 0
- Murein Recycling: 8, 8
- Membrane Lipid Metabolism: 8, 4
- Lipid Metabolism: 8, 4
- Carbohydrates and related molecules: 8, 6
- Polyprenyl Metabolism: 8, 3
- Metabolite Repair: 8, 2
- Vitamins and Cofactor Biosynthesis: 7, 3
- Glycine, serine and threonine metabolism: 7, 6
- Fatty acid activation: 7, 7
- Mannan Metabolism: 7, 1
- Glutamate metabolism: 7, 13
- Pentose and glucuronate interconversions: 6, 3
- Nitrogen metabolism: 6, 4
- Secondary transporters: 6, 3
- Carbohydrate Metabolism: 5, 3
- Fructose and mannose metabolism: 5, 4
- Lysine metabolism: 5, 3
- Alanine and Aspartate Metabolism: 5, 11
- Folate biosynthesis: 5, 3
- Glyoxylate Metabolism: 5, 3
- Thiamine metabolism: 4, 3
- Redox Metabolism: 4, 5
- Methylglyoxal Metabolism: 4, 6
- Aromatic Compound degradation: 4, 1
- Pyrimidine metabolism: 4, 3
- Fatty acid synthesis: 4, 1
- Iron uptake and metabolism: 4, 1
- Xylan Metabolism: 4, 2
- Central Metabolism: 3, 3
- Energy Production and Conversion: 3, 2
- Amino acid metabolism: Valine, Leucine and Isoleucine biosynthesis: 3, 3
- Lysine biosynthesis: 3, 2
- Purine metabolism (De novo): 3, 4
- Transport of unknown mechanism: 3, 0
- PEP-dependent transporter: 3, 2
- Glyoxylate and dicarboxylate metabolism: 3, 3
- Galactose metabolism: 3, 2
- Inositol phosphate metabolism: 3, 2
- Valine, leucine and isoleucine degradation: 3, 1
- Anaplerotic Reactions: 3, 4
- Nucleotides and nucleic acids: 3, 2
- Cell Wall/Membrane/Envelope Metabolism: 3, 2
- Selenoamino acid metabolism: 2, 2
- Nucleotides: 2, 1
- Stickland Reaction: 2, 2
- One carbon pool by folate: 2, 2
- Alternate Carbon, Ascorbate and Aldarate Metabolism: 2, 0
- NAD Metabolism: 2, 2
- Fatty Acid Degradation: 2, 7
- Transport, solvent extrusion: 2, 2
- Glucan Metabolism: 2, 2
- Terpenoid backbone biosynthesis: 2, 1
- Sulfur metabolism: 2, 0
- Biomass and maintenance functions: 2, 1
- Vitamin B6 metabolism: 2, 1
- Transport, ABC system: 2, 5
- TCA cycle: 2, 3
- Inorganic polyphosphates metabolism: 2, 1
- Pantothenate and CoA biosynthesis: 1, 0
- Aminosugars metabolism: 1, 1
- Murein Biosynthesis: 1, 0
- Riboflavin metabolism: 1, 2
- Alternate Carbon, Butanediol Metabolism: 1, 1
- Vitamins & Cofactor Biosynthesis: 1, 1
- Coenzymes and prosthetic groups: 1, 1
- Amino acid metabolism: Cysteine and Methionine metabolism: 1, 2
- IMP Biosynthesis: 1, 2
- Glycerolipid metabolism: 1, 3
- Ubiquinone and other terpenoid-quinone biosynthesis: 1, 0
- Phenylalanine, tyrosine and tryptophan biosynthesis: 1, 2
- Cofactor and Prosthetic Group Biosynthesis, Pantothenate and CoA Biosynthesis: 1, 1
- Alanine, aspartate and glutamate metabolism: 1, 1
- Cell Envelope Biosynthesis, Cellulose Metabolism: 1, 1
- Other Amino Acid Metabolism: 1, 2
- Other function: 1, 1
- Carbon metabolism: 1, 0
- Heavy Metal Tolerance: 1, 1
- Membrane bioenergetics: 1, 1
- Alternate Carbon and Nitrogen source, D Amino acids Metabolism: 1, 0
- Pyrimidine catabolism: 1, 1
- Methionine Salvage: 1, 0
- Cholesterol metabolism: 1, 2
- Lysine degradation: 1, 0
- Putative Transporters: 1, 0
- Glutathione metabolism: 1, 1
- Sulfite metabolism: 1, 0
- Citrate cycle (TCA cycle): 1, 1
- Lipids: 1, 1
- Fatty acid elongation: 1, 1
- L-alpha-aminoadipic acid (L-AAA) biosynthesis: 1, 0
- Laminarine Metabolism: 1, 2
- Alternate Carbon: 1, 1
- Cysteine and methionine metabolism: 1, 0
- Cofactor biosynthesis: Folate biosynthesis: 1, 1
- Nicotinate and nicotinamide metabolism: 1, 1
- Other: 1, 0
- Nitrite metabolism: 1, 1
- ORN transport: 1, 1
- Aromatic Compounds Degradation, Phenylacetyl CoA Catabolom: 1, 0
- Pyruvate metabolism/TCA Reactions: 1, 1
- Calvin cycle/Pentose phosphate pathway: 1, 1
- Propanoate metabolism: 1, 2
- CoA Biosynthesis: 1, 1
- Translation: 1, 2
- Raffinose Metabolism: 1, 1
- Alternate Carbon source: 1, 1
- Oxidoreduction of electron transfer metabolites: 1, 1
- Tryptophan metabolism: 1, 4
- Aminosugar metabolism: 1, 1
- Peptidoglycan Metabolism: 1, 1
- Channel-type facilitator: 1, 1

Biomass reaction Biomass reaction: 0.000223 10-Formyltetrahydrofolate + 0.513689 L-Alanine + 0.000223 S-Adenosyl-L-methionine + 0.295792 L-Arginine + 0.241055 L-Asparagine + 0.241055 L-Aspartate + 54.1248 ATP + 0.005205 Calcium + 0.005205 Chloride + 0.000576 Coenzyme A + 0.0001 Co2+ + 0.133508 CTP + 0.000709 Copper + 0.09158 L-Cysteine + 0.026166 DATP + 0.027017 DCTP + 0.027017 DGTP + 0.026166 DTTP + 0.000223 Flavin adenine dinucleotide oxidized + 0.006715 Fe2+ + 0.007808 Iron (Fe3+) + 0.26316 L-Glutamine + 0.26316 L-Glutamate + 0.612638 Glycine + 0.215096 GTP + 48.6015 H2O + 0.094738 L-Histidine + 0.290529 L-Isoleucine + 0.195193 Potassium + 0.450531 L-Leucine + 0.343161 L-Lysine + 0.153686 L-Methionine + 0.008675 Magnesium + 0.000223 5,10-Methylenetetrahydrofolate + 0.000691 Manganese + 0.0001 Menaquinol 8 + 0.001831 Nicotinamide adenine dinucleotide + 0.000447 Nicotinamide adenine dinucleotide phosphate + 0.185265 L-Phenylalanine + 0.221055 L-Proline + 0.000223 Pyridoxal 5'-phosphate + 0.000223 Riboflavin C17H20N4O6 + 0.215792 L-Serine + 0.004338 Sulfate + 0.000223 5,6,7,8-Tetrahydrofolate + 0.000223 Thiamine diphosphate + 0.253687 L-Threonine + 0.056843 L-Tryptophan + 0.137896 L-Tyrosine + 0.1 Undecaprenyl-diphospho-N-acetylmuramoyl-(N-acetylglucosamine)-L-ala-D-glu-meso-2,6-diaminopimeloyl-D-ala-D-ala + 0.144104 UTP + 0.423162 L-Valine + 0.000341 Zinc => 53.95 ADP + 53.95 H+ + 53.9457 Phosphate + 0.773903 Diphosphate